Mus musculus (SchroederLabWSU/ecMMU1868-TPS): Fatty acid oxidation (part 5 of 16)
Organism: Mus musculus
2837 reactions and 84 genes.

reaction | equation | compartment | EC | gene rule | PMID
Carnitine O-Palmitoyltransferase | 9E-Octadecenoic Acid + L-Carnitine => Coenzyme A + Elaidic carnitine | cytoplasm | - | Cpt1a | -
Transport into the mitochondria (carnitine) | Elaidic carnitine [cytoplasm] => Elaidic carnitine [mitochondrion] | several | - | Slc25a20 | -
Carnitine transferase | Coenzyme A + Elaidic carnitine => L-Carnitine + (2E)-Octadecenoyl Coenzyme A | mitochondrion | - | Cpt2 | -
Carnitine transferase (reversible) | Docosa-7,10,13,16,19-All-Cis-Pentaenoyl Coenzyme A + L-Carnitine => 7Z,10Z,13Z,16Z,19Z-Docosapentaenoylcarnitine + Coenzyme A | mitochondrion | - | Cpt2 | -
Carnitine transferase | 7Z,10Z,13Z,16Z,19Z-Docosapentaenoylcarnitine + Coenzyme A => Docosa-7,10,13,16,19-All-Cis-Pentaenoyl Coenzyme A + L-Carnitine | mitochondrion | - | Cpt2 | -
Enoyl Coenzyme A Hydratase | Docosa-7,10,13,16,19-All-Cis-Pentaenoyl Coenzyme A + 10 Coenzyme A + 5 Flavin Adenine Dinucleotide Oxidized + 10 Water + 10 Nicotinamide Adenine Dinucleotide => 11 Acetyl Coenzyme A + 5 Flavin Adenine Dinucleotide Reduced + 10 Proton + 10 Nicotinamide Adenine Dinucleotide - Reduced | mitochondrion | - | Acaa1b | -
Enoyl Coenzyme A Hydratase | Docosa-7,10,13,16,19-All-Cis-Pentaenoyl Coenzyme A + 10 Coenzyme A + 5 Flavin Adenine Dinucleotide Oxidized + 10 Water + 10 Nicotinamide Adenine Dinucleotide => 11 Acetyl Coenzyme A + 5 Flavin Adenine Dinucleotide Reduced + 10 Proton + 10 Nicotinamide Adenine Dinucleotide - Reduced | mitochondrion | - | Acaa2 | -
Enoyl Coenzyme A Hydratase | Docosa-7,10,13,16,19-All-Cis-Pentaenoyl Coenzyme A + 10 Coenzyme A + 5 Flavin Adenine Dinucleotide Oxidized + 10 Water + 10 Nicotinamide Adenine Dinucleotide => 11 Acetyl Coenzyme A + 5 Flavin Adenine Dinucleotide Reduced + 10 Proton + 10 Nicotinamide Adenine Dinucleotide - Reduced | mitochondrion | - | Acad9 | -
Enoyl Coenzyme A Hydratase | Docosa-7,10,13,16,19-All-Cis-Pentaenoyl Coenzyme A + 10 Coenzyme A + 5 Flavin Adenine Dinucleotide Oxidized + 10 Water + 10 Nicotinamide Adenine Dinucleotide => 11 Acetyl Coenzyme A + 5 Flavin Adenine Dinucleotide Reduced + 10 Proton + 10 Nicotinamide Adenine Dinucleotide - Reduced | mitochondrion | - | Hsd17b10 | -
Enoyl Coenzyme A Hydratase | Docosa-7,10,13,16,19-All-Cis-Pentaenoyl Coenzyme A + 10 Coenzyme A + 5 Flavin Adenine Dinucleotide Oxidized + 10 Water + 10 Nicotinamide Adenine Dinucleotide => 11 Acetyl Coenzyme A + 5 Flavin Adenine Dinucleotide Reduced + 10 Proton + 10 Nicotinamide Adenine Dinucleotide - Reduced | mitochondrion | - | Acadvl | -
Enoyl Coenzyme A Hydratase | Docosa-7,10,13,16,19-All-Cis-Pentaenoyl Coenzyme A + 10 Coenzyme A + 5 Flavin Adenine Dinucleotide Oxidized + 10 Water + 10 Nicotinamide Adenine Dinucleotide => 11 Acetyl Coenzyme A + 5 Flavin Adenine Dinucleotide Reduced + 10 Proton + 10 Nicotinamide Adenine Dinucleotide - Reduced | mitochondrion | - | Hadha | -
Enoyl Coenzyme A Hydratase | Docosa-7,10,13,16,19-All-Cis-Pentaenoyl Coenzyme A + 10 Coenzyme A + 5 Flavin Adenine Dinucleotide Oxidized + 10 Water + 10 Nicotinamide Adenine Dinucleotide => 11 Acetyl Coenzyme A + 5 Flavin Adenine Dinucleotide Reduced + 10 Proton + 10 Nicotinamide Adenine Dinucleotide - Reduced | mitochondrion | - | Acadl | -
Enoyl Coenzyme A Hydratase | Docosa-7,10,13,16,19-All-Cis-Pentaenoyl Coenzyme A + 10 Coenzyme A + 5 Flavin Adenine Dinucleotide Oxidized + 10 Water + 10 Nicotinamide Adenine Dinucleotide => 11 Acetyl Coenzyme A + 5 Flavin Adenine Dinucleotide Reduced + 10 Proton + 10 Nicotinamide Adenine Dinucleotide - Reduced | mitochondrion | - | Acadm | -
Enoyl Coenzyme A Hydratase | Docosa-7,10,13,16,19-All-Cis-Pentaenoyl Coenzyme A + 10 Coenzyme A + 5 Flavin Adenine Dinucleotide Oxidized + 10 Water + 10 Nicotinamide Adenine Dinucleotide => 11 Acetyl Coenzyme A + 5 Flavin Adenine Dinucleotide Reduced + 10 Proton + 10 Nicotinamide Adenine Dinucleotide - Reduced | mitochondrion | - | Echs1 | -
Enoyl Coenzyme A Hydratase | Docosa-7,10,13,16,19-All-Cis-Pentaenoyl Coenzyme A + 10 Coenzyme A + 5 Flavin Adenine Dinucleotide Oxidized + 10 Water + 10 Nicotinamide Adenine Dinucleotide => 11 Acetyl Coenzyme A + 5 Flavin Adenine Dinucleotide Reduced + 10 Proton + 10 Nicotinamide Adenine Dinucleotide - Reduced | mitochondrion | - | Hadhb | -
Enoyl Coenzyme A Hydratase | Docosa-7,10,13,16,19-All-Cis-Pentaenoyl Coenzyme A + 10 Coenzyme A + 5 Flavin Adenine Dinucleotide Oxidized + 10 Water + 10 Nicotinamide Adenine Dinucleotide => 11 Acetyl Coenzyme A + 5 Flavin Adenine Dinucleotide Reduced + 10 Proton + 10 Nicotinamide Adenine Dinucleotide - Reduced | mitochondrion | - | Hadh | -
Carnitine transferase (reversible) | L-Carnitine + (4Z,7Z,10Z,13Z,16Z)-Docosapentaenoyl Coenzyme A => Coenzyme A + 4Z,7Z,10Z,13Z,16Z-Docosapentaenoylcarnitine | mitochondrion | - | Cpt2 | -
Carnitine transferase | Coenzyme A + 4Z,7Z,10Z,13Z,16Z-Docosapentaenoylcarnitine => L-Carnitine + (4Z,7Z,10Z,13Z,16Z)-Docosapentaenoyl Coenzyme A | mitochondrion | - | Cpt2 | -
Carnitine transferase (reversible) | L-Carnitine + Dihomo-Gamma-Linolenyl Coenzyme A => Coenzyme A + 8Z,11Z,14Z-Eicosatrienoylcarnitine | mitochondrion | - | Cpt2 | -
Carnitine transferase | Coenzyme A + 8Z,11Z,14Z-Eicosatrienoylcarnitine => L-Carnitine + Dihomo-Gamma-Linolenyl Coenzyme A | mitochondrion | - | Cpt2 | -
2,6 dimethylheptanoly CoA carnitine transferase (reversible) | L-Carnitine + 2,6 Dimethylheptanoyl Coenzyme A => Coenzyme A + 2,6 Dimethylheptanoyl Carnitine | mitochondrion | - | - | -
2,6 dimethylheptanoly CoA carnitine transferase | Coenzyme A + 2,6 Dimethylheptanoyl Carnitine => L-Carnitine + 2,6 Dimethylheptanoyl Coenzyme A | mitochondrion | - | - | -
Carnitine transferase (reversible) | L-Carnitine + (8Z,11Z,14Z,17Z)-Eicosatetraenoyl Coenzyme A => Coenzyme A + 8Z,11Z,14Z,17Z-Eicosatetraenoylcarnitine | mitochondrion | - | Cpt2 | -
Carnitine transferase | Coenzyme A + 8Z,11Z,14Z,17Z-Eicosatetraenoylcarnitine => L-Carnitine + (8Z,11Z,14Z,17Z)-Eicosatetraenoyl Coenzyme A | mitochondrion | - | Cpt2 | -
Carnitine transferase (reversible) | L-Carnitine + (2E)-Octadecenoyl Coenzyme A => Coenzyme A + Elaidic carnitine | mitochondrion | - | Cpt2 | -
Transport into the mitochondria (carnitine) (reversible) | Elaidic carnitine [mitochondrion] => Elaidic carnitine [cytoplasm] | several | - | Slc25a20 | -
Carnitine O-Palmitoyltransferase (reversible) | Coenzyme A + Elaidic carnitine => 9E-Octadecenoic Acid + L-Carnitine | cytoplasm | - | Cpt1a | -
Palmitoyl Coenzyme A Hydrolase | 9E-Octadecenoic Acid + Water => Coenzyme A + (9E)-Octadecenoic Acid + Proton | cytoplasm | - | Acot7 | -
Fatty-acid--CoA ligase | Adenosine Triphosphate + Coenzyme A + (9E)-Octadecenoic Acid => Adenosine Monophosphate + (2E)-Octadecenoyl Coenzyme A + Diphosphate | cytoplasm | - | Acsl1 | -
Palmitoyl Coenzyme A Hydrolase | 9E-Octadecenoic Acid + Water => Coenzyme A + (9E)-Octadecenoic Acid + Proton | cytoplasm | - | Acot2 | -
Palmitoyl Coenzyme A Hydrolase | 9E-Octadecenoic Acid + Water => Coenzyme A + (9E)-Octadecenoic Acid + Proton | cytoplasm | - | Baat | -
Palmitoyl Coenzyme A Hydrolase | 9E-Octadecenoic Acid + Water => Coenzyme A + (9E)-Octadecenoic Acid + Proton | cytoplasm | - | Acot4 | -
Palmitoyl Coenzyme A Hydrolase | 9E-Octadecenoic Acid + Water => Coenzyme A + (9E)-Octadecenoic Acid + Proton | cytoplasm | - | Acot3 | -
Palmitoyl Coenzyme A Hydrolase | 9E-Octadecenoic Acid + Water => Coenzyme A + (9E)-Octadecenoic Acid + Proton | cytoplasm | - | Acot6 | -
Carnitine O-Palmitoyltransferase | 9E-Octadecenoic Acid + L-Carnitine => Coenzyme A + Elaidic carnitine | cytoplasm | - | Cpt1c | -
Carnitine O-Palmitoyltransferase (reversible) | Coenzyme A + Elaidic carnitine => 9E-Octadecenoic Acid + L-Carnitine | cytoplasm | - | Cpt1c | -
Carnitine O-Palmitoyltransferase | 9E-Octadecenoic Acid + L-Carnitine => Coenzyme A + Elaidic carnitine | cytoplasm | - | Cpt1b | -
Carnitine O-Palmitoyltransferase (reversible) | Coenzyme A + Elaidic carnitine => 9E-Octadecenoic Acid + L-Carnitine | cytoplasm | - | Cpt1b | -
Carnitine O-Palmitoyltransferase | 7Z-Octadecenoyl Coenzyme A + L-Carnitine => Octadecenoylcarnitine(11) + Coenzyme A | cytoplasm | - | Cpt1a | -
Carnitine O-Palmitoyltransferase (reversible) | Octadecenoylcarnitine(11) + Coenzyme A => 7Z-Octadecenoyl Coenzyme A + L-Carnitine | cytoplasm | - | Cpt1a | -
Palmitoyl Coenzyme A Hydrolase | 7Z-Octadecenoyl Coenzyme A + Water => 7Z-Octadecenoic Acid + Coenzyme A + Proton | cytoplasm | - | Acot7 | -
Palmitoyl Coenzyme A Hydrolase | 7Z-Octadecenoyl Coenzyme A + Water => 7Z-Octadecenoic Acid + Coenzyme A + Proton | cytoplasm | - | Acot2 | -
Palmitoyl Coenzyme A Hydrolase | 7Z-Octadecenoyl Coenzyme A + Water => 7Z-Octadecenoic Acid + Coenzyme A + Proton | cytoplasm | - | Baat | -
Palmitoyl Coenzyme A Hydrolase | 7Z-Octadecenoyl Coenzyme A + Water => 7Z-Octadecenoic Acid + Coenzyme A + Proton | cytoplasm | - | Acot4 | -
Palmitoyl Coenzyme A Hydrolase | 7Z-Octadecenoyl Coenzyme A + Water => 7Z-Octadecenoic Acid + Coenzyme A + Proton | cytoplasm | - | Acot3 | -
Palmitoyl Coenzyme A Hydrolase | 7Z-Octadecenoyl Coenzyme A + Water => 7Z-Octadecenoic Acid + Coenzyme A + Proton | cytoplasm | - | Acot6 | -
Carnitine O-Palmitoyltransferase | 7Z-Octadecenoyl Coenzyme A + L-Carnitine => Octadecenoylcarnitine(11) + Coenzyme A | cytoplasm | - | Cpt1c | -
Carnitine O-Palmitoyltransferase (reversible) | Octadecenoylcarnitine(11) + Coenzyme A => 7Z-Octadecenoyl Coenzyme A + L-Carnitine | cytoplasm | - | Cpt1c | -
Carnitine O-Palmitoyltransferase | 7Z-Octadecenoyl Coenzyme A + L-Carnitine => Octadecenoylcarnitine(11) + Coenzyme A | cytoplasm | - | Cpt1b | -
Carnitine O-Palmitoyltransferase (reversible) | Octadecenoylcarnitine(11) + Coenzyme A => 7Z-Octadecenoyl Coenzyme A + L-Carnitine | cytoplasm | - | Cpt1b | -
Carnitine O-Palmitoyltransferase (reversible) | Nonadecanoyl Coenzyme A + L-Carnitine => Nonadecanoylcarnitine + Coenzyme A | cytoplasm | - | Cpt1a | -
Carnitine O-Palmitoyltransferase | Nonadecanoylcarnitine + Coenzyme A => Nonadecanoyl Coenzyme A + L-Carnitine | cytoplasm | - | Cpt1a | -
Palmitoyl Coenzyme A Hydrolase | Nonadecanoyl Coenzyme A + Water => Nonadecanoic Acid + Coenzyme A + Proton | cytoplasm | - | Acot7 | -
Palmitoyl Coenzyme A Hydrolase | Nonadecanoyl Coenzyme A + Water => Nonadecanoic Acid + Coenzyme A + Proton | cytoplasm | - | Acot2 | -
Palmitoyl Coenzyme A Hydrolase | Nonadecanoyl Coenzyme A + Water => Nonadecanoic Acid + Coenzyme A + Proton | cytoplasm | - | Baat | -
Palmitoyl Coenzyme A Hydrolase | Nonadecanoyl Coenzyme A + Water => Nonadecanoic Acid + Coenzyme A + Proton | cytoplasm | - | Acot4 | -
Palmitoyl Coenzyme A Hydrolase | Nonadecanoyl Coenzyme A + Water => Nonadecanoic Acid + Coenzyme A + Proton | cytoplasm | - | Acot3 | -
Palmitoyl Coenzyme A Hydrolase | Nonadecanoyl Coenzyme A + Water => Nonadecanoic Acid + Coenzyme A + Proton | cytoplasm | - | Acot6 | -
Carnitine O-Palmitoyltransferase (reversible) | Nonadecanoyl Coenzyme A + L-Carnitine => Nonadecanoylcarnitine + Coenzyme A | cytoplasm | - | Cpt1c | -
Carnitine O-Palmitoyltransferase | Nonadecanoylcarnitine + Coenzyme A => Nonadecanoyl Coenzyme A + L-Carnitine | cytoplasm | - | Cpt1c | -
Carnitine O-Palmitoyltransferase (reversible) | Nonadecanoyl Coenzyme A + L-Carnitine => Nonadecanoylcarnitine + Coenzyme A | cytoplasm | - | Cpt1b | -
Carnitine O-Palmitoyltransferase | Nonadecanoylcarnitine + Coenzyme A => Nonadecanoyl Coenzyme A + L-Carnitine | cytoplasm | - | Cpt1b | -
Carnitine O-Palmitoyltransferase | 13Z-Eicosenoyl Coenzyme A + L-Carnitine => Eicosenoylcarnitine(7) + Coenzyme A | cytoplasm | - | Cpt1a | -
Carnitine O-Palmitoyltransferase (reversible) | Eicosenoylcarnitine(7) + Coenzyme A => 13Z-Eicosenoyl Coenzyme A + L-Carnitine | cytoplasm | - | Cpt1a | -
Palmitoyl Coenzyme A Hydrolase | 13Z-Eicosenoyl Coenzyme A + Water => 13Z-Eicosenoic Acid + Coenzyme A + Proton | cytoplasm | - | Acot7 | -
Palmitoyl Coenzyme A Hydrolase | 13Z-Eicosenoyl Coenzyme A + Water => 13Z-Eicosenoic Acid + Coenzyme A + Proton | cytoplasm | - | Acot2 | -
Palmitoyl Coenzyme A Hydrolase | 13Z-Eicosenoyl Coenzyme A + Water => 13Z-Eicosenoic Acid + Coenzyme A + Proton | cytoplasm | - | Baat | -
Palmitoyl Coenzyme A Hydrolase | 13Z-Eicosenoyl Coenzyme A + Water => 13Z-Eicosenoic Acid + Coenzyme A + Proton | cytoplasm | - | Acot4 | -
Palmitoyl Coenzyme A Hydrolase | 13Z-Eicosenoyl Coenzyme A + Water => 13Z-Eicosenoic Acid + Coenzyme A + Proton | cytoplasm | - | Acot3 | -
Palmitoyl Coenzyme A Hydrolase | 13Z-Eicosenoyl Coenzyme A + Water => 13Z-Eicosenoic Acid + Coenzyme A + Proton | cytoplasm | - | Acot6 | -
Carnitine O-Palmitoyltransferase | 13Z-Eicosenoyl Coenzyme A + L-Carnitine => Eicosenoylcarnitine(7) + Coenzyme A | cytoplasm | - | Cpt1c | -
Carnitine O-Palmitoyltransferase (reversible) | Eicosenoylcarnitine(7) + Coenzyme A => 13Z-Eicosenoyl Coenzyme A + L-Carnitine | cytoplasm | - | Cpt1c | -
Carnitine O-Palmitoyltransferase | 13Z-Eicosenoyl Coenzyme A + L-Carnitine => Eicosenoylcarnitine(7) + Coenzyme A | cytoplasm | - | Cpt1b | -
Carnitine O-Palmitoyltransferase (reversible) | Eicosenoylcarnitine(7) + Coenzyme A => 13Z-Eicosenoyl Coenzyme A + L-Carnitine | cytoplasm | - | Cpt1b | -
Carnitine O-Palmitoyltransferase | 11Z-Eicosenoyl Coenzyme A + L-Carnitine => Eicosenoylcarnitine(9) + Coenzyme A | cytoplasm | - | Cpt1a | -
Carnitine O-Palmitoyltransferase (reversible) | Eicosenoylcarnitine(9) + Coenzyme A => 11Z-Eicosenoyl Coenzyme A + L-Carnitine | cytoplasm | - | Cpt1a | -
Carnitine O-Palmitoyltransferase | 11Z-Eicosenoyl Coenzyme A + L-Carnitine => Eicosenoylcarnitine(9) + Coenzyme A | cytoplasm | - | Cpt1c | -
Carnitine O-Palmitoyltransferase (reversible) | Eicosenoylcarnitine(9) + Coenzyme A => 11Z-Eicosenoyl Coenzyme A + L-Carnitine | cytoplasm | - | Cpt1c | -
Carnitine O-Palmitoyltransferase | 11Z-Eicosenoyl Coenzyme A + L-Carnitine => Eicosenoylcarnitine(9) + Coenzyme A | cytoplasm | - | Cpt1b | -
Carnitine O-Palmitoyltransferase (reversible) | Eicosenoylcarnitine(9) + Coenzyme A => 11Z-Eicosenoyl Coenzyme A + L-Carnitine | cytoplasm | - | Cpt1b | -
Carnitine O-Palmitoyltransferase | 9Z-Eicosenoyl Coenzyme A + L-Carnitine => Eicosenoylcarnitine(11) + Coenzyme A | cytoplasm | - | Cpt1a | -
Carnitine O-Palmitoyltransferase (reversible) | Eicosenoylcarnitine(11) + Coenzyme A => 9Z-Eicosenoyl Coenzyme A + L-Carnitine | cytoplasm | - | Cpt1a | -
Palmitoyl Coenzyme A Hydrolase | 9Z-Eicosenoyl Coenzyme A + Water => 9Z-Eicosenoic Acid + Coenzyme A + Proton | cytoplasm | - | Acot7 | -
Palmitoyl Coenzyme A Hydrolase | 9Z-Eicosenoyl Coenzyme A + Water => 9Z-Eicosenoic Acid + Coenzyme A + Proton | cytoplasm | - | Acot2 | -
Palmitoyl Coenzyme A Hydrolase | 9Z-Eicosenoyl Coenzyme A + Water => 9Z-Eicosenoic Acid + Coenzyme A + Proton | cytoplasm | - | Baat | -
Palmitoyl Coenzyme A Hydrolase | 9Z-Eicosenoyl Coenzyme A + Water => 9Z-Eicosenoic Acid + Coenzyme A + Proton | cytoplasm | - | Acot4 | -
Palmitoyl Coenzyme A Hydrolase | 9Z-Eicosenoyl Coenzyme A + Water => 9Z-Eicosenoic Acid + Coenzyme A + Proton | cytoplasm | - | Acot3 | -
Palmitoyl Coenzyme A Hydrolase | 9Z-Eicosenoyl Coenzyme A + Water => 9Z-Eicosenoic Acid + Coenzyme A + Proton | cytoplasm | - | Acot6 | -
Carnitine O-Palmitoyltransferase | 9Z-Eicosenoyl Coenzyme A + L-Carnitine => Eicosenoylcarnitine(11) + Coenzyme A | cytoplasm | - | Cpt1c | -
Carnitine O-Palmitoyltransferase (reversible) | Eicosenoylcarnitine(11) + Coenzyme A => 9Z-Eicosenoyl Coenzyme A + L-Carnitine | cytoplasm | - | Cpt1c | -
Carnitine O-Palmitoyltransferase | 9Z-Eicosenoyl Coenzyme A + L-Carnitine => Eicosenoylcarnitine(11) + Coenzyme A | cytoplasm | - | Cpt1b | -
Carnitine O-Palmitoyltransferase (reversible) | Eicosenoylcarnitine(11) + Coenzyme A => 9Z-Eicosenoyl Coenzyme A + L-Carnitine | cytoplasm | - | Cpt1b | -
Carnitine O-Palmitoyltransferase | 8Z,11Z-Eicosadienoyl Coenzyme A + L-Carnitine => 8Z,11Z-Eicosadienoylcarnitine + Coenzyme A | cytoplasm | - | Cpt1a | -
Carnitine O-Palmitoyltransferase (reversible) | 8Z,11Z-Eicosadienoylcarnitine + Coenzyme A => 8Z,11Z-Eicosadienoyl Coenzyme A + L-Carnitine | cytoplasm | - | Cpt1a | -
Palmitoyl Coenzyme A Hydrolase | 8Z,11Z-Eicosadienoyl Coenzyme A + Water => 8Z,11Z-Eicosadienoic Acid + Coenzyme A + Proton | cytoplasm | - | Acot7 | -
Palmitoyl Coenzyme A Hydrolase | 8Z,11Z-Eicosadienoyl Coenzyme A + Water => 8Z,11Z-Eicosadienoic Acid + Coenzyme A + Proton | cytoplasm | - | Acot2 | -
Palmitoyl Coenzyme A Hydrolase | 8Z,11Z-Eicosadienoyl Coenzyme A + Water => 8Z,11Z-Eicosadienoic Acid + Coenzyme A + Proton | cytoplasm | - | Baat | -
Palmitoyl Coenzyme A Hydrolase | 8Z,11Z-Eicosadienoyl Coenzyme A + Water => 8Z,11Z-Eicosadienoic Acid + Coenzyme A + Proton | cytoplasm | - | Acot4 | -
Palmitoyl Coenzyme A Hydrolase | 8Z,11Z-Eicosadienoyl Coenzyme A + Water => 8Z,11Z-Eicosadienoic Acid + Coenzyme A + Proton | cytoplasm | - | Acot3 | -
Palmitoyl Coenzyme A Hydrolase | 8Z,11Z-Eicosadienoyl Coenzyme A + Water => 8Z,11Z-Eicosadienoic Acid + Coenzyme A + Proton | cytoplasm | - | Acot6 | -
Carnitine O-Palmitoyltransferase | 8Z,11Z-Eicosadienoyl Coenzyme A + L-Carnitine => 8Z,11Z-Eicosadienoylcarnitine + Coenzyme A | cytoplasm | - | Cpt1c | -
Carnitine O-Palmitoyltransferase (reversible) | 8Z,11Z-Eicosadienoylcarnitine + Coenzyme A => 8Z,11Z-Eicosadienoyl Coenzyme A + L-Carnitine | cytoplasm | - | Cpt1c | -
Carnitine O-Palmitoyltransferase | 8Z,11Z-Eicosadienoyl Coenzyme A + L-Carnitine => 8Z,11Z-Eicosadienoylcarnitine + Coenzyme A | cytoplasm | - | Cpt1b | -
Carnitine O-Palmitoyltransferase (reversible) | 8Z,11Z-Eicosadienoylcarnitine + Coenzyme A => 8Z,11Z-Eicosadienoyl Coenzyme A + L-Carnitine | cytoplasm | - | Cpt1b | -
Carnitine O-Palmitoyltransferase | 5Z,8Z,11Z-Eicosatrienoyl Coenzyme A + L-Carnitine => 5Z,8Z,11Z-Eicosatrienoylcarnitine + Coenzyme A | cytoplasm | - | Cpt1a | -
Carnitine O-Palmitoyltransferase (reversible) | 5Z,8Z,11Z-Eicosatrienoylcarnitine + Coenzyme A => 5Z,8Z,11Z-Eicosatrienoyl Coenzyme A + L-Carnitine | cytoplasm | - | Cpt1a | -
Palmitoyl Coenzyme A Hydrolase | 5Z,8Z,11Z-Eicosatrienoyl Coenzyme A + Water => 5Z,8Z,11Z-Eicosatrienoic Acid + Coenzyme A | cytoplasm | - | Acot7 | -
Palmitoyl Coenzyme A Hydrolase | 5Z,8Z,11Z-Eicosatrienoyl Coenzyme A + Water => 5Z,8Z,11Z-Eicosatrienoic Acid + Coenzyme A | cytoplasm | - | Acot2 | -
Palmitoyl Coenzyme A Hydrolase | 5Z,8Z,11Z-Eicosatrienoyl Coenzyme A + Water => 5Z,8Z,11Z-Eicosatrienoic Acid + Coenzyme A | cytoplasm | - | Baat | -
Palmitoyl Coenzyme A Hydrolase | 5Z,8Z,11Z-Eicosatrienoyl Coenzyme A + Water => 5Z,8Z,11Z-Eicosatrienoic Acid + Coenzyme A | cytoplasm | - | Acot4 | -
Palmitoyl Coenzyme A Hydrolase | 5Z,8Z,11Z-Eicosatrienoyl Coenzyme A + Water => 5Z,8Z,11Z-Eicosatrienoic Acid + Coenzyme A | cytoplasm | - | Acot3 | -
Palmitoyl Coenzyme A Hydrolase | 5Z,8Z,11Z-Eicosatrienoyl Coenzyme A + Water => 5Z,8Z,11Z-Eicosatrienoic Acid + Coenzyme A | cytoplasm | - | Acot6 | -
Carnitine O-Palmitoyltransferase | 5Z,8Z,11Z-Eicosatrienoyl Coenzyme A + L-Carnitine => 5Z,8Z,11Z-Eicosatrienoylcarnitine + Coenzyme A | cytoplasm | - | Cpt1c | -
Carnitine O-Palmitoyltransferase (reversible) | 5Z,8Z,11Z-Eicosatrienoylcarnitine + Coenzyme A => 5Z,8Z,11Z-Eicosatrienoyl Coenzyme A + L-Carnitine | cytoplasm | - | Cpt1c | -
Carnitine O-Palmitoyltransferase | 5Z,8Z,11Z-Eicosatrienoyl Coenzyme A + L-Carnitine => 5Z,8Z,11Z-Eicosatrienoylcarnitine + Coenzyme A | cytoplasm | - | Cpt1b | -
Carnitine O-Palmitoyltransferase (reversible) | 5Z,8Z,11Z-Eicosatrienoylcarnitine + Coenzyme A => 5Z,8Z,11Z-Eicosatrienoyl Coenzyme A + L-Carnitine | cytoplasm | - | Cpt1b | -
Carnitine O-Palmitoyltransferase (reversible) | Heneicosanoyl Coenzyme A + L-Carnitine => Heneicosanoylcarnitine + Coenzyme A | cytoplasm | - | Cpt1a | -
Carnitine O-Palmitoyltransferase | Heneicosanoylcarnitine + Coenzyme A => Heneicosanoyl Coenzyme A + L-Carnitine | cytoplasm | - | Cpt1a | -
Palmitoyl Coenzyme A Hydrolase | Heneicosanoyl Coenzyme A + Water => Heneicosanoic Acid + Coenzyme A + Proton | cytoplasm | - | Acot7 | -
Palmitoyl Coenzyme A Hydrolase | Heneicosanoyl Coenzyme A + Water => Heneicosanoic Acid + Coenzyme A + Proton | cytoplasm | - | Acot2 | -
Palmitoyl Coenzyme A Hydrolase | Heneicosanoyl Coenzyme A + Water => Heneicosanoic Acid + Coenzyme A + Proton | cytoplasm | - | Baat | -
Palmitoyl Coenzyme A Hydrolase | Heneicosanoyl Coenzyme A + Water => Heneicosanoic Acid + Coenzyme A + Proton | cytoplasm | - | Acot4 | -
Palmitoyl Coenzyme A Hydrolase | Heneicosanoyl Coenzyme A + Water => Heneicosanoic Acid + Coenzyme A + Proton | cytoplasm | - | Acot3 | -
Palmitoyl Coenzyme A Hydrolase | Heneicosanoyl Coenzyme A + Water => Heneicosanoic Acid + Coenzyme A + Proton | cytoplasm | - | Acot6 | -
Carnitine O-Palmitoyltransferase (reversible) | Heneicosanoyl Coenzyme A + L-Carnitine => Heneicosanoylcarnitine + Coenzyme A | cytoplasm | - | Cpt1c | -
Carnitine O-Palmitoyltransferase | Heneicosanoylcarnitine + Coenzyme A => Heneicosanoyl Coenzyme A + L-Carnitine | cytoplasm | - | Cpt1c | -
Carnitine O-Palmitoyltransferase (reversible) | Heneicosanoyl Coenzyme A + L-Carnitine => Heneicosanoylcarnitine + Coenzyme A | cytoplasm | - | Cpt1b | -
Carnitine O-Palmitoyltransferase | Heneicosanoylcarnitine + Coenzyme A => Heneicosanoyl Coenzyme A + L-Carnitine | cytoplasm | - | Cpt1b | -
Carnitine O-Palmitoyltransferase (reversible) | L-Carnitine + Docosanoyl Coenzyme A => Docosanoylcarnitine + Coenzyme A | cytoplasm | - | Cpt1a | -
Carnitine O-Palmitoyltransferase | Docosanoylcarnitine + Coenzyme A => L-Carnitine + Docosanoyl Coenzyme A | cytoplasm | - | Cpt1a | -
Carnitine O-Palmitoyltransferase (reversible) | L-Carnitine + Docosanoyl Coenzyme A => Docosanoylcarnitine + Coenzyme A | cytoplasm | - | Cpt1c | -
Carnitine O-Palmitoyltransferase | Docosanoylcarnitine + Coenzyme A => L-Carnitine + Docosanoyl Coenzyme A | cytoplasm | - | Cpt1c | -
Carnitine O-Palmitoyltransferase (reversible) | L-Carnitine + Docosanoyl Coenzyme A => Docosanoylcarnitine + Coenzyme A | cytoplasm | - | Cpt1b | -
Carnitine O-Palmitoyltransferase | Docosanoylcarnitine + Coenzyme A => L-Carnitine + Docosanoyl Coenzyme A | cytoplasm | - | Cpt1b | -
Carnitine O-Palmitoyltransferase | Docosenoyl Coenzyme A + L-Carnitine => Docosenoylcarnitine + Coenzyme A | cytoplasm | - | Cpt1a | -
Carnitine O-Palmitoyltransferase (reversible) | Docosenoylcarnitine + Coenzyme A => Docosenoyl Coenzyme A + L-Carnitine | cytoplasm | - | Cpt1a | -
Carnitine O-Palmitoyltransferase | Docosenoyl Coenzyme A + L-Carnitine => Docosenoylcarnitine + Coenzyme A | cytoplasm | - | Cpt1c | -
Carnitine O-Palmitoyltransferase (reversible) | Docosenoylcarnitine + Coenzyme A => Docosenoyl Coenzyme A + L-Carnitine | cytoplasm | - | Cpt1c | -
Carnitine O-Palmitoyltransferase | Docosenoyl Coenzyme A + L-Carnitine => Docosenoylcarnitine + Coenzyme A | cytoplasm | - | Cpt1b | -
Carnitine O-Palmitoyltransferase (reversible) | Docosenoylcarnitine + Coenzyme A => Docosenoyl Coenzyme A + L-Carnitine | cytoplasm | - | Cpt1b | -
Carnitine O-Palmitoyltransferase | 11Z-Docosenoyl Coenzyme A + L-Carnitine => Docosenoylcarnitine(11) + Coenzyme A | cytoplasm | - | Cpt1a | -
Carnitine O-Palmitoyltransferase (reversible) | Docosenoylcarnitine(11) + Coenzyme A => 11Z-Docosenoyl Coenzyme A + L-Carnitine | cytoplasm | - | Cpt1a | -
Palmitoyl Coenzyme A Hydrolase | 11Z-Docosenoyl Coenzyme A + Water => 11Z-Docosenoic Acid + Coenzyme A + Proton | cytoplasm | - | Acot7 | -
Palmitoyl Coenzyme A Hydrolase | 11Z-Docosenoyl Coenzyme A + Water => 11Z-Docosenoic Acid + Coenzyme A + Proton | cytoplasm | - | Acot2 | -
Palmitoyl Coenzyme A Hydrolase | 11Z-Docosenoyl Coenzyme A + Water => 11Z-Docosenoic Acid + Coenzyme A + Proton | cytoplasm | - | Baat | -
Palmitoyl Coenzyme A Hydrolase | 11Z-Docosenoyl Coenzyme A + Water => 11Z-Docosenoic Acid + Coenzyme A + Proton | cytoplasm | - | Acot4 | -
Palmitoyl Coenzyme A Hydrolase | 11Z-Docosenoyl Coenzyme A + Water => 11Z-Docosenoic Acid + Coenzyme A + Proton | cytoplasm | - | Acot3 | -
Palmitoyl Coenzyme A Hydrolase | 11Z-Docosenoyl Coenzyme A + Water => 11Z-Docosenoic Acid + Coenzyme A + Proton | cytoplasm | - | Acot6 | -
Carnitine O-Palmitoyltransferase | 11Z-Docosenoyl Coenzyme A + L-Carnitine => Docosenoylcarnitine(11) + Coenzyme A | cytoplasm | - | Cpt1c | -
Carnitine O-Palmitoyltransferase (reversible) | Docosenoylcarnitine(11) + Coenzyme A => 11Z-Docosenoyl Coenzyme A + L-Carnitine | cytoplasm | - | Cpt1c | -
Carnitine O-Palmitoyltransferase | 11Z-Docosenoyl Coenzyme A + L-Carnitine => Docosenoylcarnitine(11) + Coenzyme A | cytoplasm | - | Cpt1b | -
Carnitine O-Palmitoyltransferase (reversible) | Docosenoylcarnitine(11) + Coenzyme A => 11Z-Docosenoyl Coenzyme A + L-Carnitine | cytoplasm | - | Cpt1b | -
Carnitine O-Palmitoyltransferase (reversible) | L-Carnitine + Alpha-Linolenoyl Coenzyme A => Octadecatrienoylcarnitine + Coenzyme A | cytoplasm | - | Cpt1a | -
Carnitine O-Palmitoyltransferase | Octadecatrienoylcarnitine + Coenzyme A => L-Carnitine + Alpha-Linolenoyl Coenzyme A | cytoplasm | - | Cpt1a | -
Carnitine O-Palmitoyltransferase (reversible) | L-Carnitine + Alpha-Linolenoyl Coenzyme A => Octadecatrienoylcarnitine + Coenzyme A | cytoplasm | - | Cpt1c | -
Carnitine O-Palmitoyltransferase | Octadecatrienoylcarnitine + Coenzyme A => L-Carnitine + Alpha-Linolenoyl Coenzyme A | cytoplasm | - | Cpt1c | -
Carnitine O-Palmitoyltransferase (reversible) | L-Carnitine + Alpha-Linolenoyl Coenzyme A => Octadecatrienoylcarnitine + Coenzyme A | cytoplasm | - | Cpt1b | -
Carnitine O-Palmitoyltransferase | Octadecatrienoylcarnitine + Coenzyme A => L-Carnitine + Alpha-Linolenoyl Coenzyme A | cytoplasm | - | Cpt1b | -
Carnitine O-Palmitoyltransferase | 11Z,14Z,17Z-Eicosatrienoyl Coenzyme A + L-Carnitine => 11Z,14Z,17Z-Eicosatrienoylcarnitine + Coenzyme A | cytoplasm | - | Cpt1a | -
Carnitine O-Palmitoyltransferase (reversible) | 11Z,14Z,17Z-Eicosatrienoylcarnitine + Coenzyme A => 11Z,14Z,17Z-Eicosatrienoyl Coenzyme A + L-Carnitine | cytoplasm | - | Cpt1a | -
Palmitoyl Coenzyme A Hydrolase | 11Z,14Z,17Z-Eicosatrienoyl Coenzyme A + Water => 11Z,14Z,17Z-Eicosatrienoic Acid + Coenzyme A + Proton | cytoplasm | - | Acot7 | -
Palmitoyl Coenzyme A Hydrolase | 11Z,14Z,17Z-Eicosatrienoyl Coenzyme A + Water => 11Z,14Z,17Z-Eicosatrienoic Acid + Coenzyme A + Proton | cytoplasm | - | Acot2 | -
Palmitoyl Coenzyme A Hydrolase | 11Z,14Z,17Z-Eicosatrienoyl Coenzyme A + Water => 11Z,14Z,17Z-Eicosatrienoic Acid + Coenzyme A + Proton | cytoplasm | - | Baat | -
Palmitoyl Coenzyme A Hydrolase | 11Z,14Z,17Z-Eicosatrienoyl Coenzyme A + Water => 11Z,14Z,17Z-Eicosatrienoic Acid + Coenzyme A + Proton | cytoplasm | - | Acot4 | -
Palmitoyl Coenzyme A Hydrolase | 11Z,14Z,17Z-Eicosatrienoyl Coenzyme A + Water => 11Z,14Z,17Z-Eicosatrienoic Acid + Coenzyme A + Proton | cytoplasm | - | Acot3 | -
Palmitoyl Coenzyme A Hydrolase | 11Z,14Z,17Z-Eicosatrienoyl Coenzyme A + Water => 11Z,14Z,17Z-Eicosatrienoic Acid + Coenzyme A + Proton | cytoplasm | - | Acot6 | -
Carnitine O-Palmitoyltransferase | 11Z,14Z,17Z-Eicosatrienoyl Coenzyme A + L-Carnitine => 11Z,14Z,17Z-Eicosatrienoylcarnitine + Coenzyme A | cytoplasm | - | Cpt1c | -
Carnitine O-Palmitoyltransferase (reversible) | 11Z,14Z,17Z-Eicosatrienoylcarnitine + Coenzyme A => 11Z,14Z,17Z-Eicosatrienoyl Coenzyme A + L-Carnitine | cytoplasm | - | Cpt1c | -
Carnitine O-Palmitoyltransferase | 11Z,14Z,17Z-Eicosatrienoyl Coenzyme A + L-Carnitine => 11Z,14Z,17Z-Eicosatrienoylcarnitine + Coenzyme A | cytoplasm | - | Cpt1b | -
Carnitine O-Palmitoyltransferase (reversible) | 11Z,14Z,17Z-Eicosatrienoylcarnitine + Coenzyme A => 11Z,14Z,17Z-Eicosatrienoyl Coenzyme A + L-Carnitine | cytoplasm | - | Cpt1b | -
Carnitine O-Palmitoyltransferase | 13Z,16Z,19Z-Docosatrienoyl Coenzyme A + L-Carnitine => 13Z,16Z,19Z-Docosatrienoylcarnitine + Coenzyme A | cytoplasm | - | Cpt1a | -
Carnitine O-Palmitoyltransferase (reversible) | 13Z,16Z,19Z-Docosatrienoylcarnitine + Coenzyme A => 13Z,16Z,19Z-Docosatrienoyl Coenzyme A + L-Carnitine | cytoplasm | - | Cpt1a | -
Palmitoyl Coenzyme A Hydrolase | 13Z,16Z,19Z-Docosatrienoyl Coenzyme A + Water => 13Z,16Z,19Z-Docosatrienoic Acid + Coenzyme A + Proton | cytoplasm | - | Acot7 | -
Palmitoyl Coenzyme A Hydrolase | 13Z,16Z,19Z-Docosatrienoyl Coenzyme A + Water => 13Z,16Z,19Z-Docosatrienoic Acid + Coenzyme A + Proton | cytoplasm | - | Acot2 | -
Palmitoyl Coenzyme A Hydrolase | 13Z,16Z,19Z-Docosatrienoyl Coenzyme A + Water => 13Z,16Z,19Z-Docosatrienoic Acid + Coenzyme A + Proton | cytoplasm | - | Baat | -
Palmitoyl Coenzyme A Hydrolase | 13Z,16Z,19Z-Docosatrienoyl Coenzyme A + Water => 13Z,16Z,19Z-Docosatrienoic Acid + Coenzyme A + Proton | cytoplasm | - | Acot4 | -
Palmitoyl Coenzyme A Hydrolase | 13Z,16Z,19Z-Docosatrienoyl Coenzyme A + Water => 13Z,16Z,19Z-Docosatrienoic Acid + Coenzyme A + Proton | cytoplasm | - | Acot3 | -
Palmitoyl Coenzyme A Hydrolase | 13Z,16Z,19Z-Docosatrienoyl Coenzyme A + Water => 13Z,16Z,19Z-Docosatrienoic Acid + Coenzyme A + Proton | cytoplasm | - | Acot6 | -
Carnitine O-Palmitoyltransferase | 13Z,16Z,19Z-Docosatrienoyl Coenzyme A + L-Carnitine => 13Z,16Z,19Z-Docosatrienoylcarnitine + Coenzyme A | cytoplasm | - | Cpt1c | -
Carnitine O-Palmitoyltransferase (reversible) | 13Z,16Z,19Z-Docosatrienoylcarnitine + Coenzyme A => 13Z,16Z,19Z-Docosatrienoyl Coenzyme A + L-Carnitine | cytoplasm | - | Cpt1c | -
Carnitine O-Palmitoyltransferase | 13Z,16Z,19Z-Docosatrienoyl Coenzyme A + L-Carnitine => 13Z,16Z,19Z-Docosatrienoylcarnitine + Coenzyme A | cytoplasm | - | Cpt1b | -
Carnitine O-Palmitoyltransferase (reversible) | 13Z,16Z,19Z-Docosatrienoylcarnitine + Coenzyme A => 13Z,16Z,19Z-Docosatrienoyl Coenzyme A + L-Carnitine | cytoplasm | - | Cpt1b | -
Carnitine O-Palmitoyltransferase | 10Z,13Z,16Z,19Z-Docosatetraenoyl Coenzyme A + L-Carnitine => 10Z,13Z,16Z,19Z-Docosatetraenoylcarnitine + Coenzyme A | cytoplasm | - | Cpt1a | -
Carnitine O-Palmitoyltransferase (reversible) | 10Z,13Z,16Z,19Z-Docosatetraenoylcarnitine + Coenzyme A => 10Z,13Z,16Z,19Z-Docosatetraenoyl Coenzyme A + L-Carnitine | cytoplasm | - | Cpt1a | -
Palmitoyl Coenzyme A Hydrolase | 10Z,13Z,16Z,19Z-Docosatetraenoyl Coenzyme A + Water => 10Z,13Z,16Z,19Z-Docosatetraenoic Acid + Coenzyme A + Proton | cytoplasm | - | Acot7 | -
Palmitoyl Coenzyme A Hydrolase | 10Z,13Z,16Z,19Z-Docosatetraenoyl Coenzyme A + Water => 10Z,13Z,16Z,19Z-Docosatetraenoic Acid + Coenzyme A + Proton | cytoplasm | - | Acot2 | -
Palmitoyl Coenzyme A Hydrolase | 10Z,13Z,16Z,19Z-Docosatetraenoyl Coenzyme A + Water => 10Z,13Z,16Z,19Z-Docosatetraenoic Acid + Coenzyme A + Proton | cytoplasm | - | Baat | -
Palmitoyl Coenzyme A Hydrolase | 10Z,13Z,16Z,19Z-Docosatetraenoyl Coenzyme A + Water => 10Z,13Z,16Z,19Z-Docosatetraenoic Acid + Coenzyme A + Proton | cytoplasm | - | Acot4 | -
Palmitoyl Coenzyme A Hydrolase | 10Z,13Z,16Z,19Z-Docosatetraenoyl Coenzyme A + Water => 10Z,13Z,16Z,19Z-Docosatetraenoic Acid + Coenzyme A + Proton | cytoplasm | - | Acot3 | -
Palmitoyl Coenzyme A Hydrolase | 10Z,13Z,16Z,19Z-Docosatetraenoyl Coenzyme A + Water => 10Z,13Z,16Z,19Z-Docosatetraenoic Acid + Coenzyme A + Proton | cytoplasm | - | Acot6 | -
Carnitine O-Palmitoyltransferase | 10Z,13Z,16Z,19Z-Docosatetraenoyl Coenzyme A + L-Carnitine => 10Z,13Z,16Z,19Z-Docosatetraenoylcarnitine + Coenzyme A | cytoplasm | - | Cpt1c | -
Carnitine O-Palmitoyltransferase (reversible) | 10Z,13Z,16Z,19Z-Docosatetraenoylcarnitine + Coenzyme A => 10Z,13Z,16Z,19Z-Docosatetraenoyl Coenzyme A + L-Carnitine | cytoplasm | - | Cpt1c | -
Carnitine O-Palmitoyltransferase | 10Z,13Z,16Z,19Z-Docosatetraenoyl Coenzyme A + L-Carnitine => 10Z,13Z,16Z,19Z-Docosatetraenoylcarnitine + Coenzyme A | cytoplasm | - | Cpt1b | -
Carnitine O-Palmitoyltransferase (reversible) | 10Z,13Z,16Z,19Z-Docosatetraenoylcarnitine + Coenzyme A => 10Z,13Z,16Z,19Z-Docosatetraenoyl Coenzyme A + L-Carnitine | cytoplasm | - | Cpt1b | -
RE3169 (reversible) | 10Z,13Z,16Z,19Z-Docosatetraenoyl Coenzyme A + Nicotinamide Adenine Dinucleotide Phosphate => Trans,Cis,Cis,Cis,Cis-2,10,13,16,19-Docosapentaenoyl Coenzyme A + Proton + Nicotinamide Adenine Dinucleotide Phosphate - Reduced | cytoplasm | - | - | -
RE3169 | Trans,Cis,Cis,Cis,Cis-2,10,13,16,19-Docosapentaenoyl Coenzyme A + Proton + Nicotinamide Adenine Dinucleotide Phosphate - Reduced => 10Z,13Z,16Z,19Z-Docosatetraenoyl Coenzyme A + Nicotinamide Adenine Dinucleotide Phosphate | cytoplasm | - | - | -
RE3174 | 10Z,13Z,16Z,19Z-Docosatetraenoyl Coenzyme A + Proton + Malonyl Coenzyme A => 3-Oxo-Tetracosa-12,15,18,21-All-Cis-Tetraenoyl Coenzyme A + Carbon Dioxide + Coenzyme A | cytoplasm | - | Elovl4 | -
RE3175 | 3-Oxo-Tetracosa-12,15,18,21-All-Cis-Tetraenoyl Coenzyme A + Proton + Nicotinamide Adenine Dinucleotide Phosphate - Reduced => 3(S)-Hydroxy-Tetracosa-12,15,18,21-All-Cis-Tetraenoyl Coenzyme A + Nicotinamide Adenine Dinucleotide Phosphate | cytoplasm | - | - | -
RE3154 (reversible) | 3(S)-Hydroxy-Tetracosa-12,15,18,21-All-Cis-Tetraenoyl Coenzyme A + Nicotinamide Adenine Dinucleotide Phosphate => 3-Oxo-Tetracosa-9,12,15,18-All-Cis-Tetraenoyl Coenzyme A + Proton + Nicotinamide Adenine Dinucleotide Phosphate - Reduced | cytoplasm | - | - | -
RE3154 | 3-Oxo-Tetracosa-9,12,15,18-All-Cis-Tetraenoyl Coenzyme A + Proton + Nicotinamide Adenine Dinucleotide Phosphate - Reduced => 3(S)-Hydroxy-Tetracosa-12,15,18,21-All-Cis-Tetraenoyl Coenzyme A + Nicotinamide Adenine Dinucleotide Phosphate | cytoplasm | - | - | -
RE3175 (reversible) | 3(S)-Hydroxy-Tetracosa-12,15,18,21-All-Cis-Tetraenoyl Coenzyme A + Nicotinamide Adenine Dinucleotide Phosphate => 3-Oxo-Tetracosa-12,15,18,21-All-Cis-Tetraenoyl Coenzyme A + Proton + Nicotinamide Adenine Dinucleotide Phosphate - Reduced | cytoplasm | - | - | -
RE3176 | 3(S)-Hydroxy-Tetracosa-12,15,18,21-All-Cis-Tetraenoyl Coenzyme A => Trans,Cis,Cis,Cis,Cis-2,12,15,18,21-Tetracosapentaenoyl Coenzyme A + Water | cytoplasm | - | - | -
RE3173 | Trans,Cis,Cis,Cis,Cis-2,12,15,18,21-Tetracosapentaenoyl Coenzyme A + Proton + Nicotinamide Adenine Dinucleotide Phosphate - Reduced => 12Z,15Z,18Z,21Z-Tetracosatetraenoyl Coenzyme A + Nicotinamide Adenine Dinucleotide Phosphate | cytoplasm | - | - | -
Palmitoyl Coenzyme A Hydrolase | 12Z,15Z,18Z,21Z-Tetracosatetraenoyl Coenzyme A + Water => 12Z,15Z,18Z,21Z-Tetracosatetraenoic Acid + Coenzyme A + Proton | cytoplasm | - | Acot7 | -
Palmitoyl Coenzyme A Hydrolase | 12Z,15Z,18Z,21Z-Tetracosatetraenoyl Coenzyme A + Water => 12Z,15Z,18Z,21Z-Tetracosatetraenoic Acid + Coenzyme A + Proton | cytoplasm | - | Acot2 | -
Palmitoyl Coenzyme A Hydrolase | 12Z,15Z,18Z,21Z-Tetracosatetraenoyl Coenzyme A + Water => 12Z,15Z,18Z,21Z-Tetracosatetraenoic Acid + Coenzyme A + Proton | cytoplasm | - | Baat | -
Palmitoyl Coenzyme A Hydrolase | 12Z,15Z,18Z,21Z-Tetracosatetraenoyl Coenzyme A + Water => 12Z,15Z,18Z,21Z-Tetracosatetraenoic Acid + Coenzyme A + Proton | cytoplasm | - | Acot4 | -
Palmitoyl Coenzyme A Hydrolase | 12Z,15Z,18Z,21Z-Tetracosatetraenoyl Coenzyme A + Water => 12Z,15Z,18Z,21Z-Tetracosatetraenoic Acid + Coenzyme A + Proton | cytoplasm | - | Acot3 | -
Palmitoyl Coenzyme A Hydrolase | 12Z,15Z,18Z,21Z-Tetracosatetraenoyl Coenzyme A + Water => 12Z,15Z,18Z,21Z-Tetracosatetraenoic Acid + Coenzyme A + Proton | cytoplasm | - | Acot6 | -
RE3173 (reversible) | 12Z,15Z,18Z,21Z-Tetracosatetraenoyl Coenzyme A + Nicotinamide Adenine Dinucleotide Phosphate => Trans,Cis,Cis,Cis,Cis-2,12,15,18,21-Tetracosapentaenoyl Coenzyme A + Proton + Nicotinamide Adenine Dinucleotide Phosphate - Reduced | cytoplasm | - | - | -
RE3176 (reversible) | Trans,Cis,Cis,Cis,Cis-2,12,15,18,21-Tetracosapentaenoyl Coenzyme A + Water => 3(S)-Hydroxy-Tetracosa-12,15,18,21-All-Cis-Tetraenoyl Coenzyme A | cytoplasm | - | - | -
RE3174 | 10Z,13Z,16Z,19Z-Docosatetraenoyl Coenzyme A + Proton + Malonyl Coenzyme A => 3-Oxo-Tetracosa-12,15,18,21-All-Cis-Tetraenoyl Coenzyme A + Carbon Dioxide + Coenzyme A | cytoplasm | - | Elovl6 | -
RE3174 | 10Z,13Z,16Z,19Z-Docosatetraenoyl Coenzyme A + Proton + Malonyl Coenzyme A => 3-Oxo-Tetracosa-12,15,18,21-All-Cis-Tetraenoyl Coenzyme A + Carbon Dioxide + Coenzyme A | cytoplasm | - | Elovl5 | -
RE3174 | 10Z,13Z,16Z,19Z-Docosatetraenoyl Coenzyme A + Proton + Malonyl Coenzyme A => 3-Oxo-Tetracosa-12,15,18,21-All-Cis-Tetraenoyl Coenzyme A + Carbon Dioxide + Coenzyme A | cytoplasm | - | Elovl2 | -